Transport reactions in Homo sapiens (part 15 of 23)
Subsystem of Generic genome-scale metabolic model of Homo sapiens (QuantitativeBiology/ai-hackathon-humangem), a genome-scale metabolic model of Homo sapiens. It holds 4018 reactions and 538 genes.

2290. transport of 24R,25-dihyoxyvitamin D2 (cytosol to extracellular) (MAR08002)
   24R,25-dihyoxyvitamin D2 [cytosol] → 24R,25-dihyoxyvitamin D2 [extracellular]

2291. transport of calcidiol (cytosol to mitochondria) (MAR08009)
   calcidiol [cytosol] ⇌ calcidiol [mitochondria]

2292. transport of calcidiol (cytosol to extracellular) (MAR08010)
   calcidiol [cytosol] ⇌ calcidiol [extracellular]

2293. transport of 1-piperideine-6-carboxylate (cytosol to peroxisome) (MAR08020)
   1-piperideine-6-carboxylate [cytosol] ⇌ 1-piperideine-6-carboxylate [peroxisome]
   Genes: PXMP2
   Evidence: PMID 19352492
   Note: PXMP2 forms a non-selective pore in the peroxisomal membrane; Pxmp2-/- mice keep part of this permeability (PMID:19352492)

2294. transport of [protein]-L-lysine (cytosol to extracellular) (MAR08023)
   [protein]-L-lysine [cytosol] ⇌ [protein]-L-lysine [extracellular]

2295. transport of [protein]-L-lysine (cytosol to nucleus) (MAR08024)
   [protein]-L-lysine [cytosol] → [protein]-L-lysine [nucleus]
   Genes: IPO4
   Evidence: PMID 36103578

2296. transport of [protein]-N6,N6,N6-trimethyl-L-lysine (nucleus to endoplasmic reticulum) (MAR08028)
   [protein]-N6,N6,N6-trimethyl-L-lysine [nucleus] → [protein]-N6,N6,N6-trimethyl-L-lysine [endoplasmic reticulum]

2297. transport of N6,N6,N6-trimethyl-L-lysine (cytosol to endoplasmic reticulum) (MAR08030)
   N6,N6,N6-trimethyl-L-lysine [endoplasmic reticulum] → N6,N6,N6-trimethyl-L-lysine [cytosol]

2298. Transport of N6, N6, N6-Trimethyl-L-Lysine, Diffusion (MAR10405)
   N6,N6,N6-trimethyl-L-lysine [cytosol] ⇌ N6,N6,N6-trimethyl-L-lysine [extracellular]

2299. transport of debrisoquin (cytosol to extracellular) (MAR08031)
   debrisoquin [cytosol] ⇌ debrisoquin [extracellular]
   Genes: SLC22A2

2300. transport of 4-hydroxy-debrisoquine (cytosol to extracellular) (MAR08033)
   4-hydroxy-debrisoquine [cytosol] ⇌ 4-hydroxy-debrisoquine [extracellular]

2301. transport of 4-nitrocatechol (cytosol to extracellular) (MAR08035)
   4-nitrocatechol [cytosol] ⇌ 4-nitrocatechol [extracellular]

2302. transport of coumarin (cytosol to extracellular) (MAR08039)
   coumarin [cytosol] ⇌ coumarin [extracellular]

2303. transport of umbelliferone (cytosol to extracellular) (MAR08041)
   umbelliferone [cytosol] ⇌ umbelliferone [extracellular]

2304. transport of antipyrine (cytosol to extracellular) (MAR08042)
   antipyrine [cytosol] ⇌ antipyrine [extracellular]

2305. transport of edaravone (cytosol to extracellular) (MAR08044)
   edaravone [cytosol] ⇌ edaravone [extracellular]

2306. transport of omeprazole (cytosol to extracellular) (MAR08045)
   omeprazole [cytosol] ⇌ omeprazole [extracellular]

2307. transport of 5-hydroxy-omeprazole (cytosol to extracellular) (MAR08047)
   5-hydroxy-omeprazole [cytosol] ⇌ 5-hydroxy-omeprazole [extracellular]

2308. transport of paclitaxel (cytosol to extracellular) (MAR08048)
   paclitaxel [cytosol] ⇌ paclitaxel [extracellular]

2309. transport of 6-hydroxypaclitaxel (cytosol to extracellular) (MAR08050)
   6-hydroxypaclitaxel [cytosol] ⇌ 6-hydroxypaclitaxel [extracellular]

2310. transport of tolbutamide (cytosol to extracellular) (MAR08051)
   tolbutamide [cytosol] ⇌ tolbutamide [extracellular]

2311. transport of 4-hydroxy-tolbutamide (cytosol to extracellular) (MAR08053)
   4-hydroxy-tolbutamide [cytosol] ⇌ 4-hydroxy-tolbutamide [extracellular]

2312. transport of nifedipine (cytosol to extracellular) (MAR08054)
   nifedipine [cytosol] ⇌ nifedipine [extracellular]

2313. transport of hydroxy-nifedipine (cytosol to extracellular) (MAR08056)
   hydroxy-nifedipine [cytosol] ⇌ hydroxy-nifedipine [extracellular]

2314. transport of ebastine (cytosol to extracellular) (MAR08057)
   ebastine [cytosol] ⇌ ebastine [extracellular]

2315. transport of ebastine (cytosol to endoplasmic reticulum) (MAR08058)
   ebastine [cytosol] ⇌ ebastine [endoplasmic reticulum]

2316. transport of hydroxylated-ebastine (cytosol to endoplasmic reticulum) (MAR08060)
   hydroxylated-ebastine [cytosol] ⇌ hydroxylated-ebastine [endoplasmic reticulum]

2317. transport of hydroxylated-ebastine (cytosol to extracellular) (MAR08061)
   hydroxylated-ebastine [cytosol] ⇌ hydroxylated-ebastine [extracellular]

2318. transport of (S)-3-sulfolactate (cytosol to mitochondria) (MAR08070)
   (S)-3-sulfolactate [mitochondria] → (S)-3-sulfolactate [cytosol]

2319. transport of (S)-3-sulfolactate (cytosol to extracellular) (MAR08071)
   (S)-3-sulfolactate [cytosol] → (S)-3-sulfolactate [extracellular]

2320. transport of deoxyribose (cytosol to extracellular) (MAR08073)
   deoxyribose [cytosol] ⇌ deoxyribose [extracellular]

2321. transport of 2-methylcitrate (cytosol to extracellular) (MAR08079)
   2-methylcitrate [cytosol] ⇌ 2-methylcitrate [extracellular]

2322. transport of 3,4-dihydroxyphenylethyleneglycol (cytosol to extracellular) (MAR08080)
   3,4-dihydroxyphenylethyleneglycol [cytosol] ⇌ 3,4-dihydroxyphenylethyleneglycol [extracellular]

2323. transport of cGMP (cytosol to nucleus) (MAR08082)
   cGMP [cytosol] ⇌ cGMP [nucleus]

2324. transport of cGMP (cytosol to Golgi apparatus) (MAR08084)
   cGMP [cytosol] ⇌ cGMP [Golgi apparatus]

2325. transport of cAMP (cytosol to Golgi apparatus) (MAR08086)
   cAMP [cytosol] ⇌ cAMP [Golgi apparatus]

2326. transport of L-3-amino-isobutanoate (cytosol to mitochondria) (MAR08089)
   L-3-amino-isobutanoate [mitochondria] → L-3-amino-isobutanoate [cytosol]
   Genes: ABAT

2327. transport of L-3-amino-isobutanoate (cytosol to extracellular) (MAR08090)
   L-3-amino-isobutanoate [cytosol] → L-3-amino-isobutanoate [extracellular]

2328. 3-Amino-Isobutyrate Transport, Sodium Symport (MAR11571)
   L-3-amino-isobutanoate [extracellular] + 2 Na+ [extracellular] ⇌ L-3-amino-isobutanoate [cytosol] + 2 Na+ [cytosol]
   Evidence: PMID 21501141, 15058382, 18195088

2329. 3-Amino-Isobutyrate Transport, Proton Symport (MAR11646)
   H+ [extracellular] + L-3-amino-isobutanoate [extracellular] ⇌ H+ [cytosol] + L-3-amino-isobutanoate [cytosol]
   Evidence: PMID 21501141, 15058382, 18195088

2330. transport of norepinephrine sulfate (cytosol to extracellular) (MAR08095)
   norepinephrine sulfate [cytosol] → norepinephrine sulfate [extracellular]

2331. transport of 4-nitrophenyl-sulfate (cytosol to extracellular) (MAR08101)
   4-nitrophenyl-sulfate [cytosol] ⇌ 4-nitrophenyl-sulfate [extracellular]

2332. transport of 4-pyridoxate (cytosol to extracellular) (MAR08103)
   4-pyridoxate [cytosol] + ATP [cytosol] + H2O [cytosol] → 4-pyridoxate [extracellular] + ADP [cytosol] + H+ [cytosol] + Pi [cytosol]

2333. transport of 5-alpha-dihydrotestosterone (cytosol to extracellular) (MAR08104)
   5-alpha-dihydrotestosterone [cytosol] ⇌ 5-alpha-dihydrotestosterone [extracellular]

2334. transport of pentaglutamyl-folate(DHF) (cytosol to lysosome) (MAR08118)
   pentaglutamyl-folate(DHF) [cytosol] → pentaglutamyl-folate(DHF) [lysosome]

2335. transport of pentaglutamyl-folate(THF) (cytosol to mitochondria) (MAR08120)
   pentaglutamyl-folate(THF) [mitochondria] → pentaglutamyl-folate(THF) [cytosol]

2336. transport of pentaglutamyl-folate(THF) (cytosol to lysosome) (MAR08119)
   pentaglutamyl-folate(THF) [cytosol] → pentaglutamyl-folate(THF) [lysosome]

2337. transport of hexaglutamyl-folate(DHF) (cytosol to mitochondria) (MAR08122)
   hexaglutamyl-folate(DHF) [mitochondria] → hexaglutamyl-folate(DHF) [cytosol]

2338. transport of hexaglutamyl-folate(DHF) (cytosol to lysosome) (MAR08121)
   hexaglutamyl-folate(DHF) [cytosol] → hexaglutamyl-folate(DHF) [lysosome]

2339. transport of hexaglutamyl-folate(THF) (cytosol to mitochondria) (MAR08124)
   hexaglutamyl-folate(THF) [mitochondria] → hexaglutamyl-folate(THF) [cytosol]

2340. transport of hexaglutamyl-folate(THF) (cytosol to lysosome) (MAR08123)
   hexaglutamyl-folate(THF) [cytosol] → hexaglutamyl-folate(THF) [lysosome]

2341. transport of heptaglutamyl-folate(DHF) (cytosol to mitochondria) (MAR08126)
   heptaglutamyl-folate(DHF) [mitochondria] → heptaglutamyl-folate(DHF) [cytosol]

2342. transport of heptaglutamyl-folate(DHF) (cytosol to lysosome) (MAR08125)
   heptaglutamyl-folate(DHF) [cytosol] → heptaglutamyl-folate(DHF) [lysosome]

2343. transport of heptaglutamyl-folate(THF) (cytosol to mitochondria) (MAR08128)
   heptaglutamyl-folate(THF) [mitochondria] → heptaglutamyl-folate(THF) [cytosol]

2344. transport of heptaglutamyl-folate(THF) (cytosol to lysosome) (MAR08127)
   heptaglutamyl-folate(THF) [cytosol] → heptaglutamyl-folate(THF) [lysosome]

2345. transport of dihydrofolate (cytosol to lysosome) (MAR08131)
   dihydrofolate [cytosol] ⇌ dihydrofolate [lysosome]

2346. transport of gal-glcnac-gal-globoside (cytosol to Golgi apparatus) (MAR08153)
   gal-glcnac-gal-globoside [cytosol] ⇌ gal-glcnac-gal-globoside [Golgi apparatus]

2347. transport of gal-glcnac-gal-globoside (cytosol to extracellular) (MAR08154)
   gal-glcnac-gal-globoside [cytosol] ⇌ gal-glcnac-gal-globoside [extracellular]

2348. transport of sialyl(1,3)-sialyl(2,6)... (cytosol to Golgi apparatus) (MAR08157)
   sialyl(1,3)-sialyl(2,6)-galactosylgloboside [cytosol] ⇌ sialyl(1,3)-sialyl(2,6)-galactosylgloboside [Golgi apparatus]

2349. transport of sialyl(1,3)-sialyl(2,6)... (cytosol to extracellular) (MAR08158)
   sialyl(1,3)-sialyl(2,6)-galactosylgloboside [cytosol] ⇌ sialyl(1,3)-sialyl(2,6)-galactosylgloboside [extracellular]

2350. transport of sialyl(2,3)-sialyl(2,6)... (cytosol to Golgi apparatus) (MAR08160)
   sialyl(2,3)-sialyl(2,6)-galactosylgloboside [cytosol] ⇌ sialyl(2,3)-sialyl(2,6)-galactosylgloboside [Golgi apparatus]

2351. transport of sialyl(2,3)-sialyl(2,6)... (cytosol to extracellular) (MAR08161)
   sialyl(2,3)-sialyl(2,6)-galactosylgloboside [cytosol] ⇌ sialyl(2,3)-sialyl(2,6)-galactosylgloboside [extracellular]

2352. transport of disialylgalactosylgloboside (cytosol to Golgi apparatus) (MAR08163)
   disialylgalactosylgloboside [cytosol] ⇌ disialylgalactosylgloboside [Golgi apparatus]

2353. transport of disialylgalactosylgloboside (cytosol to extracellular) (MAR08164)
   disialylgalactosylgloboside [cytosol] ⇌ disialylgalactosylgloboside [extracellular]

2354. transport of alpha-GalNAc-globoside (cytosol to Golgi apparatus) (MAR08199)
   alpha-GalNAc-globoside [cytosol] ⇌ alpha-GalNAc-globoside [Golgi apparatus]

2355. transport of alpha-GalNAc-globoside (cytosol to lysosome) (MAR08200)
   alpha-GalNAc-globoside [cytosol] ⇌ alpha-GalNAc-globoside [lysosome]

2356. transport of globoside (cytosol to lysosome) (MAR08203)
   globoside [cytosol] ⇌ globoside [lysosome]

2357. transport of D-galactosyl-N-acylsphingosine (cytosol to Golgi apparatus) (MAR08205)
   D-galactosyl-N-acylsphingosine [cytosol] ⇌ D-galactosyl-N-acylsphingosine [Golgi apparatus]

2358. transport of sulfatide galactocerebroside (cytosol to Golgi apparatus) (MAR08207)
   sulfatide galactocerebroside [cytosol] ⇌ sulfatide galactocerebroside [Golgi apparatus]

2359. transport of sulfatide galactocerebroside (cytosol to lysosome) (MAR08208)
   sulfatide galactocerebroside [cytosol] ⇌ sulfatide galactocerebroside [lysosome]

2360. transport of digalactosylceramidesulfate (cytosol to Golgi apparatus) (MAR08213)
   digalactosylceramidesulfate [cytosol] ⇌ digalactosylceramidesulfate [Golgi apparatus]

2361. transport of digalactosylceramidesulfate (cytosol to extracellular) (MAR08214)
   digalactosylceramidesulfate [cytosol] ⇌ digalactosylceramidesulfate [extracellular]

2362. transport of digalactosylceramide (cytosol to Golgi apparatus) (MAR08215)
   digalactosylceramide [cytosol] ⇌ digalactosylceramide [Golgi apparatus]

2363. transport of digalactosylceramide (cytosol to lysosome) (MAR08216)
   digalactosylceramide [cytosol] ⇌ digalactosylceramide [lysosome]

2364. transport of fucosyl-galactosylgloboside (cytosol to Golgi apparatus) (MAR08222)
   fucosyl-galactosylgloboside [cytosol] ⇌ fucosyl-galactosylgloboside [Golgi apparatus]

2365. transport of fucosyl-galactosylgloboside (cytosol to extracellular) (MAR08223)
   fucosyl-galactosylgloboside [cytosol] ⇌ fucosyl-galactosylgloboside [extracellular]

2366. transport of acetyl-CoA (cytosol to Golgi apparatus) (MAR08225)
   acetyl-CoA [cytosol] ⇌ acetyl-CoA [Golgi apparatus]
   Genes: SLC33A1

2367. transport of 9-O-acetylated-GD3 (cytosol to extracellular) (MAR08229)
   9-O-acetylated-GD3 [cytosol] ⇌ 9-O-acetylated-GD3 [extracellular]

2368. transport of 9-O-acetylated-GD3 (cytosol to Golgi apparatus) (MAR08230)
   9-O-acetylated-GD3 [cytosol] ⇌ 9-O-acetylated-GD3 [Golgi apparatus]

2369. transport of 9-O-acetylated-GT3 (cytosol to extracellular) (MAR08231)
   9-O-acetylated-GT3 [cytosol] ⇌ 9-O-acetylated-GT3 [extracellular]

2370. transport of 9-O-acetylated-GT3 (cytosol to Golgi apparatus) (MAR08232)
   9-O-acetylated-GT3 [cytosol] ⇌ 9-O-acetylated-GT3 [Golgi apparatus]

2371. transport of sphingosine-1-phosphate (cytosol to endoplasmic reticulum) (MAR08234)
   sphingosine-1-phosphate [cytosol] ⇌ sphingosine-1-phosphate [endoplasmic reticulum]

2372. transport of sphingosine (cytosol to endoplasmic reticulum) (MAR08236)
   sphingosine [cytosol] ⇌ sphingosine [endoplasmic reticulum]

2373. transport of sphinganine-1-phosphate (cytosol to endoplasmic reticulum) (MAR08239)
   sphinganine-1-phosphate [cytosol] ⇌ sphinganine-1-phosphate [endoplasmic reticulum]

2374. transport of sphinganine-1-phosphate (cytosol to extracellular) (MAR08240)
   sphinganine-1-phosphate [cytosol] ⇌ sphinganine-1-phosphate [extracellular]

2375. transport of SM pool (cytosol to Golgi apparatus) (MAR08241)
   SM pool [cytosol] ⇌ SM pool [Golgi apparatus]

2376. Vesicle Transport of Sphingomyelin from Golgi to Extracellular (MAR12084)
   SM pool [Golgi apparatus] → SM pool [extracellular]

2377. Endocytosis of Sphingomyelin (MAR12085)
   ATP [lysosome] + H2O [lysosome] + SM pool [extracellular] → ADP [lysosome] + H+ [lysosome] + Pi [lysosome] + SM pool [lysosome]

2378. transport of sphingosylphosphorylcholine (cytosol to extracellular) (MAR08247)
   sphingosylphosphorylcholine [cytosol] ⇌ sphingosylphosphorylcholine [extracellular]

2379. transport of galgalgalthcrm heparan sulfate (cytosol to Golgi apparatus) (MAR08252)
   galgalgalthcrm heparan sulfate [cytosol] ⇌ galgalgalthcrm heparan sulfate [Golgi apparatus]

2380. transport of galgalgalthcrm heparan sulfate (cytosol to extracellular) (MAR08253)
   galgalgalthcrm heparan sulfate [cytosol] ⇌ galgalgalthcrm heparan sulfate [extracellular]

2381. transport of G00043 (cytosol to Golgi apparatus) (MAR08265)
   fucacgalfucgalacglcgalgluside heparan sulfate [cytosol] ⇌ fucacgalfucgalacglcgalgluside heparan sulfate [Golgi apparatus]

2382. transport of G00043 (cytosol to extracellular) (MAR08266)
   fucacgalfucgalacglcgalgluside heparan sulfate [cytosol] ⇌ fucacgalfucgalacglcgalgluside heparan sulfate [extracellular]

2383. transport of fucgalfucgalacglcgalgluside heparan... (cytosol to Golgi apparatus) (MAR08269)
   fucgalfucgalacglcgalgluside heparan sulfate [cytosol] ⇌ fucgalfucgalacglcgalgluside heparan sulfate [Golgi apparatus]

2384. transport of fucgalfucgalacglcgalgluside heparan... (cytosol to extracellular) (MAR08270)
   fucgalfucgalacglcgalgluside heparan sulfate [cytosol] ⇌ fucgalfucgalacglcgalgluside heparan sulfate [extracellular]

2385. transport of glycolipid (cytosol to Golgi apparatus) (MAR08272)
   Leb Glycolipid [cytosol] ⇌ Leb Glycolipid [Golgi apparatus]

2386. transport of glycolipid (cytosol to extracellular) (MAR08273)
   Leb Glycolipid [cytosol] ⇌ Leb Glycolipid [extracellular]

2387. transport of galfuc12gal14acglcgalgluside heparan... (cytosol to Golgi apparatus) (MAR08282)
   galfuc12gal14acglcgalgluside heparan sulfate [cytosol] ⇌ galfuc12gal14acglcgalgluside heparan sulfate [Golgi apparatus]

2388. transport of galfuc12gal14acglcgalgluside heparan... (cytosol to extracellular) (MAR08283)
   galfuc12gal14acglcgalgluside heparan sulfate [cytosol] ⇌ galfuc12gal14acglcgalgluside heparan sulfate [extracellular]

2389. transport of type III A glycolipid (cytosol to Golgi apparatus) (MAR08289)
   type III A glycolipid [cytosol] ⇌ type III A glycolipid [Golgi apparatus]

2390. transport of type III A glycolipid (cytosol to extracellular) (MAR08290)
   type III A glycolipid [cytosol] ⇌ type III A glycolipid [extracellular]

2391. transport of type IIIAb (cytosol to Golgi apparatus) (MAR08296)
   type IIIAb [cytosol] ⇌ type IIIAb [Golgi apparatus]

2392. transport of type IIIAb (cytosol to extracellular) (MAR08297)
   type IIIAb [cytosol] ⇌ type IIIAb [extracellular]

2393. transport of galfucgalacglcgal14acglcgalglus... (cytosol to Golgi apparatus) (MAR08299)
   G00083 [cytosol] ⇌ G00083 [Golgi apparatus]

2394. transport of galgalfucfucgalacglcgalacglcgal... (cytosol to Golgi apparatus) (MAR08303)
   galgalfucfucgalacglcgalacglcgal14acglcgalgluside heparan sulfate [cytosol] ⇌ galgalfucfucgalacglcgalacglcgal14acglcgalgluside heparan sulfate [Golgi apparatus]

2395. transport of galgalfucfucgalacglcgalacglcgal... (cytosol to extracellular) (MAR08304)
   galgalfucfucgalacglcgalacglcgal14acglcgalgluside heparan sulfate [cytosol] ⇌ galgalfucfucgalacglcgalacglcgal14acglcgalgluside heparan sulfate [extracellular]

2396. transport of fucfucfucgalacglc13galacglcgal1... (cytosol to Golgi apparatus) (MAR08310)
   fucfucfucgalacglc13galacglcgal14acglcgalgluside heparan sulfate [cytosol] ⇌ fucfucfucgalacglc13galacglcgal14acglcgalgluside heparan sulfate [Golgi apparatus]

2397. transport of fucfucfucgalacglc13galacglcgal1... (cytosol to extracellular) (MAR08311)
   fucfucfucgalacglc13galacglcgal14acglcgalgluside heparan sulfate [cytosol] ⇌ fucfucfucgalacglc13galacglcgal14acglcgalgluside heparan sulfate [extracellular]

2398. transport of fucfuc132galacglcgal14acglcgalg... (cytosol to Golgi apparatus) (MAR08312)
   fucfuc132galacglcgal14acglcgalgluside heparan sulfate [cytosol] ⇌ fucfuc132galacglcgal14acglcgalgluside heparan sulfate [Golgi apparatus]

2399. transport of fucfuc132galacglcgal14acglcgalg... (cytosol to extracellular) (MAR08313)
   fucfuc132galacglcgal14acglcgalgluside heparan sulfate [cytosol] ⇌ fucfuc132galacglcgal14acglcgalgluside heparan sulfate [extracellular]

2400. transport of fucfucfucgalacglcgal14acglcgalg... (cytosol to Golgi apparatus) (MAR08314)
   fucfucfucgalacglcgal14acglcgalgluside heparan sulfate [cytosol] ⇌ fucfucfucgalacglcgal14acglcgalgluside heparan sulfate [Golgi apparatus]

2401. transport of fucfucfucgalacglcgal14acglcgalg... (cytosol to extracellular) (MAR08315)
   fucfucfucgalacglcgal14acglcgalgluside heparan sulfate [cytosol] ⇌ fucfucfucgalacglcgal14acglcgalgluside heparan sulfate [extracellular]

2402. transport of IV3Neu5Ac,III4Fuc-Lc4Cer (cytosol to Golgi apparatus) (MAR08320)
   IV3Neu5Ac,III4Fuc-Lc4Cer [cytosol] ⇌ IV3Neu5Ac,III4Fuc-Lc4Cer [Golgi apparatus]

2403. transport of IV3Neu5Ac,III4Fuc-Lc4Cer (cytosol to extracellular) (MAR08321)
   IV3Neu5Ac,III4Fuc-Lc4Cer [cytosol] ⇌ IV3Neu5Ac,III4Fuc-Lc4Cer [extracellular]

2404. transport of lacto-N-fucopentaosyl-III-ceramide (cytosol to Golgi apparatus) (MAR08323)
   lacto-N-fucopentaosyl-III-ceramide [cytosol] ⇌ lacto-N-fucopentaosyl-III-ceramide [Golgi apparatus]

2405. transport of lacto-N-fucopentaosyl-III-ceramide (cytosol to extracellular) (MAR08324)
   lacto-N-fucopentaosyl-III-ceramide [cytosol] ⇌ lacto-N-fucopentaosyl-III-ceramide [extracellular]

2406. transport of 3,8-LD1 (cytosol to Golgi apparatus) (MAR08328)
   3,8-LD1 [cytosol] ⇌ 3,8-LD1 [Golgi apparatus]

2407. transport of 3,8-LD1 (cytosol to extracellular) (MAR08329)
   3,8-LD1 [cytosol] ⇌ 3,8-LD1 [extracellular]

2408. transport of III3Fuc-nLc6Cer (cytosol to Golgi apparatus) (MAR08335)
   III3Fuc-nLc6Cer [cytosol] ⇌ III3Fuc-nLc6Cer [Golgi apparatus]

2409. transport of III3Fuc-nLc6Cer (cytosol to extracellular) (MAR08336)
   III3Fuc-nLc6Cer [cytosol] ⇌ III3Fuc-nLc6Cer [extracellular]

2410. transport of VI3NeuAc-nLc6Cer (cytosol to Golgi apparatus) (MAR08338)
   VI3NeuAc-nLc6Cer [cytosol] ⇌ VI3NeuAc-nLc6Cer [Golgi apparatus]

2411. transport of VI3NeuAc-nLc6Cer (cytosol to extracellular) (MAR08339)
   VI3NeuAc-nLc6Cer [cytosol] ⇌ VI3NeuAc-nLc6Cer [extracellular]

2412. transport of L-arabinose (cytosol to extracellular) (MAR08340)
   L-arabinose [cytosol] ⇌ L-arabinose [extracellular]

2413. transport of L-arabitol (cytosol to extracellular) (MAR08343)
   L-arabitol [cytosol] → L-arabitol [extracellular]

2414. transport of L-gulono-1,4-lactone (cytosol to endoplasmic reticulum) (MAR08347)
   L-gulono-1,4-lactone [cytosol] → L-gulono-1,4-lactone [endoplasmic reticulum]

2415. transport of D-glucurono-6,3-lactone (cytosol to endoplasmic reticulum) (MAR08350)
   D-glucurono-6,3-lactone [cytosol] ⇌ D-glucurono-6,3-lactone [endoplasmic reticulum]

2416. transport of L-gulonate (cytosol to endoplasmic reticulum) (MAR08351)
   L-gulonate [endoplasmic reticulum] → L-gulonate [cytosol]

2417. transport of acetaldehyde (cytosol to mitochondria) (MAR08356)
   acetaldehyde [cytosol] ⇌ acetaldehyde [mitochondria]

2418. transport of acetaldehyde (cytosol to endoplasmic reticulum) (MAR08358)
   acetaldehyde [cytosol] ⇌ acetaldehyde [endoplasmic reticulum]

2419. transport of acetaldehyde (cytosol to peroxisome) (MAR08359)
   acetaldehyde [cytosol] ⇌ acetaldehyde [peroxisome]

2420. transport of N-acetylgalactosamine (cytosol to lysosome) (MAR08370)
   N-acetylgalactosamine [lysosome] → N-acetylgalactosamine [cytosol]

2421. N-Acetylgalactosamine Export (MAR11322)
   N-acetylgalactosamine [cytosol] → N-acetylgalactosamine [extracellular]
   Evidence: PMID 25901891

2422. transport of chitin-component (cytosol to extracellular) (MAR08374)
   chitin-component [cytosol] ⇌ chitin-component [extracellular]

2423. transport of glucosaminyl-acylphosphatidylinositol (cytosol to endoplasmic reticulum) (MAR08382)
   glucosaminyl-acylphosphatidylinositol [cytosol] → glucosaminyl-acylphosphatidylinositol [endoplasmic reticulum]

2424. transport of H2O2 (cytosol to extracellular) (MAR08408)
   H2O2 [cytosol] ⇌ H2O2 [extracellular]
   Genes: AQP3 or AQP8 or AQP9
   Evidence: PMID 20724658, 31546170

2425. transport of O2- (cytosol to mitochondria) (MAR08411)
   O2- [cytosol] ⇌ O2- [mitochondria]

2426. transport of O2- (cytosol to nucleus) (MAR08412)
   O2- [cytosol] ⇌ O2- [nucleus]

2427. transport of O2- (cytosol to peroxisome) (MAR08414)
   O2- [cytosol] ⇌ O2- [peroxisome]

2428. transport of 2,6-dimethylheptanoyl-carnitine (cytosol to extracellular) (MAR08420)
   2,6-dimethylheptanoyl-carnitine [cytosol] ⇌ 2,6-dimethylheptanoyl-carnitine [extracellular]

2429. transport of creatine-phosphate (cytosol to mitochondria) (MAR08430)
   creatine-phosphate [mitochondria] → creatine-phosphate [cytosol]

2430. Transport of Creatine Phosphate, Extracellular (Assumed Diffusion) (MAR09927)
   creatine-phosphate [cytosol] ⇌ creatine-phosphate [extracellular]

2431. transport of dAMP (cytosol to lysosome) (MAR08491)
   dAMP [cytosol] ⇌ dAMP [lysosome]

2432. transport of lactaldehyde (cytosol to mitochondria) (MAR08505)
   lactaldehyde [cytosol] ⇌ lactaldehyde [mitochondria]

2433. transport of (R)-S-lactoylglutathione (cytosol to mitochondria) (MAR08510)
   (R)-S-lactoylglutathione [cytosol] ⇌ (R)-S-lactoylglutathione [mitochondria]

2434. transport of 1-alkyl-2-lysoglycerol-3-phosphocholine (cytosol to extracellular) (MAR08520)
   1-alkyl-2-lysoglycerol-3-phosphocholine [cytosol] ⇌ 1-alkyl-2-lysoglycerol-3-phosphocholine [extracellular]

2435. transport of tyramine-O-sulfate (cytosol to extracellular) (MAR08536)
   tyramine-O-sulfate [cytosol] → tyramine-O-sulfate [extracellular]

2436. transport of indole-3-acetaldehyde (cytosol to mitochondria) (MAR08562)
   indole-3-acetaldehyde [cytosol] ⇌ indole-3-acetaldehyde [mitochondria]

2437. transport of maltodecaose (cytosol to extracellular) (MAR08567)
   maltodecaose [cytosol] ⇌ maltodecaose [extracellular]

2438. transport of maltose (cytosol to extracellular) (MAR08586)
   maltose [cytosol] ⇌ maltose [extracellular]

2439. transport of maltose (cytosol to lysosome) (MAR08588)
   maltose [cytosol] ⇌ maltose [lysosome]

2440. transport of maltotriose (cytosol to lysosome) (MAR08590)
   maltotriose [cytosol] ⇌ maltotriose [lysosome]

2441. transport of androsterone (cytosol to extracellular) (MAR08593)
   androsterone [cytosol] ⇌ androsterone [extracellular]

2442. transport of androsterone (cytosol to endoplasmic reticulum) (MAR08594)
   androsterone [cytosol] ⇌ androsterone [endoplasmic reticulum]

2443. transport of limonene (cytosol to extracellular) (MAR08595)
   limonene [cytosol] ⇌ limonene [extracellular]

2444. transport of (-)-trans-carveol (cytosol to extracellular) (MAR08597)
   (-)-trans-carveol [cytosol] ⇌ (-)-trans-carveol [extracellular]

2445. transport of perillyl alcohol (cytosol to extracellular) (MAR08599)
   perillyl alcohol [cytosol] ⇌ perillyl alcohol [extracellular]

2446. transport of (+)-alpha-pinene (cytosol to extracellular) (MAR08600)
   (+)-alpha-pinene [cytosol] ⇌ (+)-alpha-pinene [extracellular]

2447. transport of alpha-pinene-oxide (cytosol to extracellular) (MAR08602)
   alpha-pinene-oxide [cytosol] ⇌ alpha-pinene-oxide [extracellular]

2448. transport of aquacob(III)alamin (cytosol to extracellular) (MAR08612)
   aquacob(III)alamin [extracellular] → aquacob(III)alamin [cytosol]

2449. transport of cob(II)alamin (cytosol to mitochondria) (MAR08614)
   cob(II)alamin [cytosol] → cob(II)alamin [mitochondria]
   Genes: MMAA

2450. transport of N-acetyl-L-aspartate (cytosol to mitochondria) (MAR08627)
   N-acetyl-L-aspartate [mitochondria] → N-acetyl-L-aspartate [cytosol]

2451. Transport of N-Acetyl-L-Aspartate (MAR10390)
   3 Na+ [cytosol] + N-acetyl-L-aspartate [cytosol] ⇌ 3 Na+ [extracellular] + N-acetyl-L-aspartate [extracellular]
   Evidence: PMID 15836629

2452. transport of cytosine (cytosol to extracellular) (MAR08636)
   cytosine [cytosol] ⇌ cytosine [extracellular]
   Genes: SLC29A2

2453. transport of se-adenosylselenomethionine (cytosol to nucleus) (MAR08638)
   se-adenosylselenomethionine [cytosol] ⇌ se-adenosylselenomethionine [nucleus]

2454. transport of se-adenosyl-L-selenohomocysteine (cytosol to nucleus) (MAR08642)
   se-adenosyl-L-selenohomocysteine [cytosol] ⇌ se-adenosyl-L-selenohomocysteine [nucleus]

2455. transport of carbamoyl-phosphate (cytosol to endoplasmic reticulum) (MAR08651)
   carbamoyl-phosphate [cytosol] + Pi [cytosol] + PPi [cytosol] ⇌ carbamoyl-phosphate [endoplasmic reticulum] + Pi [endoplasmic reticulum] + PPi [endoplasmic reticulum]

2456. transport of calcitroic acid (cytosol to mitochondria) (MAR08655)
   calcitroic acid [mitochondria] → calcitroic acid [cytosol]

2457. transport of calcitroic acid (cytosol to extracellular) (MAR08656)
   calcitroic acid [cytosol] → calcitroic acid [extracellular]

2458. transport of CO2 (cytosol to Golgi apparatus) (MAR08673)
   CO2 [cytosol] ⇌ CO2 [Golgi apparatus]

2459. transport of cortisol (cytosol to extracellular) (MAR08678)
   cortisol [cytosol] ⇌ cortisol [extracellular]

2460. transport of corticosterone (cytosol to extracellular) (MAR08679)
   corticosterone [cytosol] ⇌ corticosterone [extracellular]

2461. transport of corticosterone (cytosol to mitochondria) (MAR08680)
   corticosterone [cytosol] ⇌ corticosterone [mitochondria]

2462. transport of corticosterone (cytosol to endoplasmic reticulum) (MAR08681)
   corticosterone [cytosol] ⇌ corticosterone [endoplasmic reticulum]

2463. transport of 3-mercaptolactate-cysteine-disulfide (cytosol to extracellular) (MAR08686)
   3-mercaptolactate-cysteine-disulfide [cytosol] → 3-mercaptolactate-cysteine-disulfide [extracellular]

2464. transport of beta-carotene (cytosol to extracellular) (MAR08696)
   beta-carotene [cytosol] ⇌ beta-carotene [extracellular]

2465. transport of retinoyl-glucuronide (cytosol to endoplasmic reticulum) (MAR08715)
   retinoyl-glucuronide [endoplasmic reticulum] → retinoyl-glucuronide [cytosol]

2466. transport of retinoyl-glucuronide (cytosol to extracellular) (MAR08714)
   retinoyl-glucuronide [cytosol] → retinoyl-glucuronide [extracellular]

2467. transport of 13-cis-retinoate (cytosol to endoplasmic reticulum) (MAR08716)
   13-cis-retinoate [cytosol] → 13-cis-retinoate [endoplasmic reticulum]

2468. transport of 13-cis-retinoyl-glucuronide (cytosol to endoplasmic reticulum) (MAR08719)
   13-cis-retinoyl-glucuronide [endoplasmic reticulum] → 13-cis-retinoyl-glucuronide [cytosol]

2469. transport of 13-cis-retinoyl-glucuronide (cytosol to extracellular) (MAR08718)
   13-cis-retinoyl-glucuronide [cytosol] → 13-cis-retinoyl-glucuronide [extracellular]

2470. transport of dopamine-3-O-sulfate (cytosol to extracellular) (MAR08723)
   dopamine-3-O-sulfate [cytosol] → dopamine-3-O-sulfate [extracellular]

2471. transport of sarcosine (cytosol to mitochondria) (MAR08731)
   sarcosine [cytosol] ⇌ sarcosine [mitochondria]

2472. transport of selenate (cytosol to extracellular) (MAR08732)
   3 Na+ [extracellular] + selenate [extracellular] → 3 Na+ [cytosol] + selenate [cytosol]
   Genes: SLC13A1

2473. transport of methanol (cytosol to lysosome) (MAR08753)
   methanol [cytosol] ⇌ methanol [lysosome]

2474. transport of ethanol (cytosol to peroxisome) (MAR08756)
   ethanol [cytosol] ⇌ ethanol [peroxisome]

2475. transport of D-tagatose (cytosol to extracellular) (MAR08760)
   D-tagatose [extracellular] → D-tagatose [cytosol]
   Evidence: PMID 33715524

2476. transport of galactose (cytosol to lysosome) (MAR08765)
   galactose [lysosome] → galactose [cytosol]

2477. transport of galactose (cytosol to extracellular) (MAR04858)
   galactose [cytosol] ⇌ galactose [extracellular]
   Genes: SLC2A3 or SLC2A1 or SLC2A2 or SLC2A10
   Evidence: PMID 11780753, 11882499, 12750891, 16669350, 1701966, 3399500

2478. transport of galactose (cytosol to extracellular) (MAR08876)
   galactose [extracellular] + Na+ [extracellular] → galactose [cytosol] + Na+ [cytosol]

2479. D-Galactose Transport via Proton Symport (MAR11410), EC 2.4.1.92
   galactose [extracellular] + 2 H+ [extracellular] ⇌ galactose [cytosol] + 2 H+ [cytosol]
   Evidence: PMID 11024018, 11034615, 12748858, 2490366, 8063771

2480. transport of galactose (cytosol to extracellular) (MAR08877)
   galactose [extracellular] + 2 Na+ [extracellular] → galactose [cytosol] + 2 Na+ [cytosol]
   Genes: SLC5A1

2481. transport of GSH (cytosol to mitochondria) (MAR08771)
   GSH [cytosol] → GSH [mitochondria]
   Genes: SLC25A39 or SLC25A40
   Evidence: PMID 25637873, 34707288, 35513392

2482. transport of hydroxypyruvate (cytosol to mitochondria) (MAR08776)
   hydroxypyruvate [cytosol] ⇌ hydroxypyruvate [mitochondria]

2483. transport of imidazole-4-acetaldehyde (cytosol to mitochondria) (MAR08785)
   imidazole-4-acetaldehyde [cytosol] ⇌ imidazole-4-acetaldehyde [mitochondria]

2484. transport of nicotinamide D-ribonucleotide (cytosol to nucleus) (MAR08789)
   nicotinamide D-ribonucleotide [cytosol] ⇌ nicotinamide D-ribonucleotide [nucleus]

2485. transport of PAP (cytosol to Golgi apparatus) (MAR08793)
   PAP [Golgi apparatus] → PAP [cytosol]

2486. transport of phenylacetylglutamine (cytosol to extracellular) (MAR08797)
   phenylacetylglutamine [cytosol] ⇌ phenylacetylglutamine [extracellular]

2487. transport of PI pool (cytosol to nucleus) (MAR08828)
   PI pool [cytosol] ⇌ PI pool [nucleus]
   Evidence: PMID 29937227, 32530796
   Note: Lipid with no transporter: the outer nuclear membrane is continuous with the ER and joins the inner nuclear membrane at the nuclear pores, so the lipid reaches the nuclear envelope and inner nuclear membrane by lateral diffusion in this continuous membrane (PMID:29937227, PMID:32530796).

2488. transport of Pi (cytosol to Golgi apparatus) (MAR08834)
   Pi [Golgi apparatus] → Pi [cytosol]

2489. transport of phosphatidylinositol-4,5-bisphosphate (cytosol to nucleus) (MAR08837)
   phosphatidylinositol-4,5-bisphosphate [cytosol] ⇌ phosphatidylinositol-4,5-bisphosphate [nucleus]
   Evidence: PMID 29937227, 32530796
   Note: Lipid with no transporter: the outer nuclear membrane is continuous with the ER and joins the inner nuclear membrane at the nuclear pores, so the lipid reaches the nuclear envelope and inner nuclear membrane by lateral diffusion in this continuous membrane (PMID:29937227, PMID:32530796).

2490. transport of 1-phosphatidyl-1D-myo-inositol-4-phosphate (cytosol to nucleus) (MAR08838)
   1-phosphatidyl-1D-myo-inositol-4-phosphate [cytosol] ⇌ 1-phosphatidyl-1D-myo-inositol-4-phosphate [nucleus]
   Evidence: PMID 29937227, 32530796
   Note: Lipid with no transporter: the outer nuclear membrane is continuous with the ER and joins the inner nuclear membrane at the nuclear pores, so the lipid reaches the nuclear envelope and inner nuclear membrane by lateral diffusion in this continuous membrane (PMID:29937227, PMID:32530796).

2491. transport of 1D-myo-inositol-1,3,4,5,6-pentakisphosphate (cytosol to nucleus) (MAR08839)
   1D-myo-inositol-1,3,4,5,6-pentakisphosphate [cytosol] ⇌ 1D-myo-inositol-1,3,4,5,6-pentakisphosphate [nucleus]

2492. transport of 1D-myo-inositol-1,3,4,6-tetrakisphosphate (cytosol to nucleus) (MAR08840)
   1D-myo-inositol-1,3,4,6-tetrakisphosphate [cytosol] ⇌ 1D-myo-inositol-1,3,4,6-tetrakisphosphate [nucleus]

2493. transport of 1D-myo-inositol-1,4-bisphosphate (cytosol to nucleus) (MAR08841)
   1D-myo-inositol-1,4-bisphosphate [cytosol] ⇌ 1D-myo-inositol-1,4-bisphosphate [nucleus]

2494. transport of myo-inositol-hexakisphosphate (cytosol to nucleus) (MAR08843)
   myo-inositol-hexakisphosphate [cytosol] ⇌ myo-inositol-hexakisphosphate [nucleus]

2495. transport of 1D-myo-inositol-bisdiphosphate... (cytosol to nucleus) (MAR08844)
   1D-myo-inositol-bisdiphosphate-tetrakisphosphate [cytosol] ⇌ 1D-myo-inositol-bisdiphosphate-tetrakisphosphate [nucleus]

2496. transport of triphosphate (cytosol to nucleus) (MAR08845)
   triphosphate [cytosol] ⇌ triphosphate [nucleus]

2497. transport of dehydroascorbic acid (cytosol to extracellular) (MAR08846)
   dehydroascorbic acid [cytosol] ⇌ dehydroascorbic acid [extracellular]
   Genes: SLC2A3 or SLC2A1 or SLC2A4

2498. transport of thiocyanate (cytosol to mitochondria) (MAR08848)
   thiocyanate [mitochondria] → thiocyanate [cytosol]

2499. transport of thiocyanate (cytosol to extracellular) (MAR06514)
   thiocyanate [cytosol] ⇌ thiocyanate [extracellular]

2500. transport of 3,5,3-triiodothyronine-4-sulfate (cytosol to extracellular) (MAR08849)
   3,5,3-triiodothyronine-4-sulfate [cytosol] → 3,5,3-triiodothyronine-4-sulfate [extracellular]

2501. transport of testosterone glucuronide (cytosol to extracellular) (MAR08850)
   ATP [cytosol] + H2O [cytosol] + testosterone glucuronide [cytosol] → ADP [cytosol] + H+ [cytosol] + Pi [cytosol] + testosterone glucuronide [extracellular]
   Genes: ABCC1

2502. transport of testosterone glucuronide (cytosol to endoplasmic reticulum) (MAR08851)
   testosterone glucuronide [cytosol] ⇌ testosterone glucuronide [endoplasmic reticulum]

2503. transport of testosterone (cytosol to extracellular) (MAR08852)
   testosterone [cytosol] ⇌ testosterone [extracellular]

2504. transport of thiosulfate (cytosol to extracellular) (MAR08853)
   3 Na+ [extracellular] + thiosulfate [extracellular] → 3 Na+ [cytosol] + thiosulfate [cytosol]
   Genes: SLC13A1

2505. transport of thromboxane A2 (cytosol to extracellular) (MAR08854)
   thromboxane A2 [cytosol] ⇌ thromboxane A2 [extracellular]

2506. transport of thromboxane A2 (cytosol to endoplasmic reticulum) (MAR08855)
   thromboxane A2 [cytosol] ⇌ thromboxane A2 [endoplasmic reticulum]

2507. transport of UDP-galactose (cytosol to Golgi apparatus) (MAR08856)
   UDP-galactose [cytosol] → UDP-galactose [Golgi apparatus]

2508. transport of UDP (cytosol to lysosome) (MAR08858)
   UDP [cytosol] ⇌ UDP [lysosome]

2509. transport of urate (cytosol to peroxisome) (MAR08860)
   urate [peroxisome] → urate [cytosol]
   Genes: PXMP2
   Evidence: PMID 19352492
   Note: PXMP2 forms a non-selective pore in the peroxisomal membrane; Pxmp2-/- mice keep part of this permeability (PMID:19352492)

2510. transport of 12-hydroxydodecanoic acid (cytosol to extracellular) (MAR08863)
   12-hydroxydodecanoic acid [cytosol] ⇌ 12-hydroxydodecanoic acid [extracellular]

2511. transport of 14-hydroxytetradecanoic acid (cytosol to extracellular) (MAR08864)
   14-hydroxytetradecanoic acid [cytosol] ⇌ 14-hydroxytetradecanoic acid [extracellular]

2512. transport of 16-hydroxyhexadecanoic acid (cytosol to extracellular) (MAR08865)
   16-hydroxyhexadecanoic acid [cytosol] ⇌ 16-hydroxyhexadecanoic acid [extracellular]

2513. transport of 19-hydroxytestosterone (cytosol to extracellular) (MAR08866)
   19-hydroxytestosterone [cytosol] ⇌ 19-hydroxytestosterone [extracellular]

2514. transport of aflatoxin B1-exo-8,9-epoxide (cytosol to extracellular) (MAR08869)
   aflatoxin B1-exo-8,9-epoxide [cytosol] ⇌ aflatoxin B1-exo-8,9-epoxide [extracellular]

2515. transport of estradiol-17beta (cytosol to extracellular) (MAR08870)
   estradiol-17beta [cytosol] ⇌ estradiol-17beta [extracellular]

2516. transport of IV3NeuAc,III3Fuc-nLc4Cer (cytosol to extracellular) (MAR08873)
   IV3NeuAc,III3Fuc-nLc4Cer [cytosol] ⇌ IV3NeuAc,III3Fuc-nLc4Cer [extracellular]

2517. transport of IV3NeuAc,III3Fuc-nLc4Cer (cytosol to Golgi apparatus) (MAR08874)
   IV3NeuAc,III3Fuc-nLc4Cer [cytosol] ⇌ IV3NeuAc,III3Fuc-nLc4Cer [Golgi apparatus]